Nitrogen metabolism in Clostridium butyricum E4 str. BoNT E BL5262
Subsystem of Clostridium butyricum E4 str. BoNT E BL5262 (cgj-tang/MAMBO_MCMC_run), a genome-scale metabolic model of Clostridium butyricum E4 str. BoNT E BL5262. It holds 5 reactions and 5 genes.
The model file names no subsystems; reactions are grouped by the subsystem or pathway that their identifiers have in BiGG, VMH, KEGG or MetaCyc, so a group may be only a fragment of its pathway.

reaction | equation | compartment | EC | gene rule | PMID
ALPHNH: allophanate hydrolase | Allophanate + H2O + 3 H+ → 2 CO2 + 2 Ammonium | cytosol | 3.5.1.54 | g.2662.peg.599 and g.2662.peg.793 | -
H2CO3D: carboxylic acid dissociation | CO2 + H2O ⇌ H+ + Bicarbonate | cytosol | 4.2.1.1 | g.2662.peg.153 | -
NTRARx: nitrate reductase NADH | H+ + NADH + Nitrate → H2O + NAD+ + Nitrite | cytosol | 1.7.1.1 | - | -
NTRIR2y: Nitrite reductase (NADP) | 5 H+ + 3 NADPH + Nitrite → 2 H2O + 3 NADP+ + Ammonium | cytosol | 1.7.1.4 | g.2662.peg.1112 or g.2662.peg.1794 | -
NTRARy: nitrate reductase NADPH | H+ + NADPH + Nitrate → H2O + NADP+ + Nitrite | cytosol | 1.7.1.3 | - | -

Genes: g.2662.peg.599, g.2662.peg.793, g.2662.peg.153, g.2662.peg.1112, g.2662.peg.1794